LWP-GS in an organism or community that the file does not name
Subsystem of GCA_014931415.1 (dienerlab/2026_strain_course), a genome-scale metabolic model of an organism or community that the file does not name. It holds 5 reactions and 2 genes.

reaction | equation | compartment | EC | gene rule | PMID
rxn00907_c0: 5,10-methylenetetrahydrofolate:NADP+ oxidoreductase | NADP + 5-10-Methylenetetrahydrofolate <=> NADPH + 5-10-Methenyltetrahydrofolate | cytosol | 1.5.1.5 | CP063121_1_816 | -
rxn01211_c0: 5,10-Methenyltetrahydrofolate 5-hydrolase(decyclizing) | H2O + 5-10-Methenyltetrahydrofolate <=> H+ + 10-Formyltetrahydrofolate | cytosol | 3.5.4.9 | CP063121_1_816 | -
rxn90070_c0: formate dehydrogenase (ferredoxin) | H+ + CO2 + 2 Reducedferredoxin => Formate + 2 Oxidizedferredoxin | cytosol | 1.17.98.4 | CP063121_1_1322 | -
rxn00690_c0: Formate:tetrahydrofolate ligase (ADP-forming) | ATP + Formate + Tetrahydrofolate => Phosphate + ADP + 10-Formyltetrahydrofolate | cytosol | 6.3.4.3 | - | -
rxn90072_c0: formate dehydrogenase (hydrogenase) | H+ + Formate => CO2 + H2 | cytosol | 1.17.98.4 | CP063121_1_1322 | -

Genes: CP063121_1_816, CP063121_1_1322